Squalene and cholesterol synthesis in Enterococcus faecalis D6
Subsystem of AGORA2 Enterococcus faecalis D6, a genome-scale metabolic model of Enterococcus faecalis D6, version 2.01. It holds 7 reactions and 14 genes.

- Farnesyl diphosphate <=> alpha-Farnesene + Diphosphate in the cytosol. (2E,6E)-farnesyl-diphosphate diphosphate-lyase(alpha-farnesene-forming), encoded by EFLG_RS10295 or WP_002357582.1.
- 2 H+ + Hydroxymethylglutaryl-CoA + 2 NADH => CoA + (R)-mevalonate + 2 NAD+ in the cytosol. Hydroxymethylglutaryl CoA reductase (ir) (EC 1.1.1.88), encoded by EFLG_RS0104545. MetaNetX MNXR14942.
- ATP + (R)-mevalonate => (R)-5-phosphonatomevalonate(3-) + ADP + H+ in the cytosol. Mevalonate Kinase (ATP) Cytosol, encoded by (EFLG_RS07735 or WP_002355780.1) or (WP_002385993.1 or EFLG_RS09235). MetaNetX MNXR3507.
- (R)-5-phosphonatomevalonate(3-) + ATP => (R)-5-Diphosphomevalonate + ADP in the cytosol. Phosphomevalonate Kinase, Cytosol, encoded by WP_002355777.1 or EFLG_RS07725. MetaNetX MNXR69766.
- (R)-5-Diphosphomevalonate + ATP => ADP + CO2 + Isopentenyl diphosphate + phosphate in the cytosol. Diphosphomevalonate Decarboxylase, Cytosol, encoded by EFLG_RS07730 or WP_002355778.1. MetaNetX MNXR68753.
- Isopentenyl diphosphate <=> Dimethylallyl diphosphate in the cytosol. Isopentenyl-Diphosphate D-Isomerase (EC 5.3.3.2), encoded by EFLG_RS07720. Rhea 23287; KEGG R01123; MetaNetX MNXR100796.
- CoA + H+ + Hydroxymethylglutaryl-CoA <=> Acetoacetyl-CoA + Acetyl-CoA + H2O in the cytosol. Hydroxymethylglutaryl CoA synthase (EC 2.3.3.10), encoded by WP_002371220.1 or EFLG_RS10940. MetaNetX MNXR100660.